Path2Models BMID000000140374: genome-scale metabolic model of Pantoea ananatis (strain LMG 20103)
Generated automatically from KEGG and MetaCyc with the SuBliMinaL Toolbox for the Path2Models project (PMID 24180668). The file also holds 1446 placeholder transport steps without genes, one for each metabolite, which are not listed.

The model has 1506 reactions, 2834 metabolites and 1030 genes. Metabolites by compartment: intracellular 1401, extracellular 1400, biomass 33.
The model assigns no subsystems; reactions are grouped by the KEGG pathway of their KEGG reaction, so a group may be only a fragment of its pathway. Arrows are two-way because the pipeline did not curate directions.

Subsystems (reactions, genes):
- Reactions with no subsystem: 225, 129
- Purine metabolism: 103, 93
- Pyrimidine metabolism: 79, 64
- Arginine and proline metabolism: 54, 48
- Glycolysis / Gluconeogenesis: 47, 60
- Cysteine and methionine metabolism: 45, 43
- Pyruvate metabolism: 44, 62
- Amino sugar and nucleotide sugar metabolism: 44, 44
- Fatty acid biosynthesis: 43, 17
- Starch and sucrose metabolism: 36, 43
- Glycine, serine and threonine metabolism: 35, 53
- Fatty acid degradation: 33, 13
- Phenylalanine, tyrosine and tryptophan biosynthesis: 32, 30
- Alanine, aspartate and glutamate metabolism: 30, 34
- Pentose phosphate pathway: 29, 45
- Glyoxylate and dicarboxylate metabolism: 29, 34
- Pentose and glucuronate interconversions: 29, 34
- Glycerophospholipid metabolism: 29, 22
- Fructose and mannose metabolism: 28, 44
- One carbon pool by folate: 27, 25
- Folate biosynthesis: 27, 22
- Methane metabolism: 26, 54
- Carbon fixation pathways in prokaryotes: 26, 50
- Citrate cycle (TCA cycle): 25, 31
- Galactose metabolism: 25, 15
- Fatty acid elongation: 25, 9
- Aminoacyl-tRNA biosynthesis: 25, 29
- Valine, leucine and isoleucine biosynthesis: 24, 27
- Carotenoid biosynthesis: 24, 8
- Ubiquinone and other terpenoid-quinone biosynthesis: 23, 16
- Porphyrin and chlorophyll metabolism: 21, 27
- Carbon fixation in photosynthetic organisms: 20, 28
- Pantothenate and CoA biosynthesis: 20, 27
- Lipopolysaccharide biosynthesis: 20, 16
- Valine, leucine and isoleucine degradation: 19, 17
- Butanoate metabolism: 19, 34
- Nicotinate and nicotinamide metabolism: 19, 22
- Propanoate metabolism: 18, 20
- Vitamin B6 metabolism: 18, 14
- Biotin metabolism: 18, 20
- Glutathione metabolism: 17, 23
- Histidine metabolism: 17, 16
- Ascorbate and aldarate metabolism: 16, 25
- Nitrogen metabolism: 16, 13
- Lysine biosynthesis: 16, 20
- Terpenoid backbone biosynthesis: 16, 14
- Sulfur metabolism: 15, 16
- Inositol phosphate metabolism: 14, 13
- Peptidoglycan biosynthesis: 14, 11
- Glycerolipid metabolism: 13, 16
- Thiamine metabolism: 13, 13
- Phenylalanine metabolism: 12, 14
- Selenocompound metabolism: 12, 16
- Riboflavin metabolism: 12, 13
- Lysine degradation: 11, 13
- Biosynthesis of unsaturated fatty acids: 10, 15
- Cyanoamino acid metabolism: 10, 9
- beta-Alanine metabolism: 10, 13
- Tryptophan metabolism: 9, 10
- Benzoate degradation: 9, 13
- Tyrosine metabolism: 8, 15
- Streptomycin biosynthesis: 8, 11
- D-Glutamine and D-glutamate metabolism: 7, 8
- Chlorocyclohexane and chlorobenzene degradation: 7, 2
- Phosphonate and phosphinate metabolism: 7, 10
- Taurine and hypotaurine metabolism: 6, 11
- C5-Branched dibasic acid metabolism: 6, 14
- Chloroalkane and chloroalkene degradation: 6, 7
- Lipoic acid metabolism: 6, 4
- alpha-Linolenic acid metabolism: 5, 3
- Geraniol degradation: 4, 4
- Tropane, piperidine and pyridine alkaloid biosynthesis: 4, 5
- Polyketide sugar unit biosynthesis: 4, 5
- Ether lipid metabolism: 4, 1
- Arachidonic acid metabolism: 4, 5
- Phenylpropanoid biosynthesis: 4, 3
- Aminobenzoate degradation: 3, 5
- Glucosinolate biosynthesis: 3, 4
- Butirosin and neomycin biosynthesis: 3, 4
- Sphingolipid metabolism: 3, 2
- Toluene degradation: 3, 2
- Nitrotoluene degradation: 3, 3
- Limonene and pinene degradation: 3, 4
- Caprolactam degradation: 3, 4
- Novobiocin biosynthesis: 2, 4
- Isoquinoline alkaloid biosynthesis: 2, 3
- Fluorobenzoate degradation: 2, 1
- D-Alanine metabolism: 2, 3
- Naphthalene degradation: 2, 4
- Glycosphingolipid biosynthesis - ganglio series: 2, 1
- Retinol metabolism: 2, 3
- Glycosaminoglycan degradation: 2, 1
- Polycyclic aromatic hydrocarbon degradation: 1, 2
- Dioxin degradation: 1, 2
- Xylene degradation: 1, 2
- Benzoxazinoid biosynthesis: 1, 1
- Biosynthesis of vancomycin group antibiotics: 1, 1
- Tetracycline biosynthesis: 1, 4
- Aflatoxin biosynthesis: 1, 4
- Biosynthesis of type II polyketide products: 1, 2
- Linoleic acid metabolism: 1, 1
- Zeatin biosynthesis: 1, 1
- Penicillin and cephalosporin biosynthesis: 1, 2
- Biosynthesis of ansamycins: 1, 5
- Ethylbenzene degradation: 1, 2

Biomass reaction BIOMASS_REACTION: glycine + L-tyrosine zwitterion + L-aspartate(1-) + L-lysinium(1+) + L-threonine zwitterion + L-isoleucine zwitterion + L-leucine zwitterion + L-valine zwitterion + L-argininium(1+) + L-asparagine zwitterion + glutamate(1-) + L-glutamine zwitterion + L-proline + L-histidine zwitterion + L-alanine zwitterion + L-serine + L-cysteine zwitterion + L-methionine zwitterion + L-phenylalanine + L-tryptophan zwitterion + AMP + GMP(3-) + CMP + UMP(2-) + dAMP + dGMP(2-) + dCMP(2-) + dTMP + glycogen + ATP => ADP + phosphate + biomass